NAD Phosphorylation and Dephosphorylation (SMP0357335)

Organism: Helicobacter pullorum MIT 98-5489
Category: Metabolite Pathway / Metabolic
Propagated by homology from SMP0002093

Description:
NAD kinase is required for converting NAD to NADP in various organisms such as groups of archaea, eubacteria and eukaryotes. For example, NAD kinase has shown its important role for the growth in Salmonella enterica and the importance in E.coli. NADP can be converted back to NAD via facilitation of alkaline phosphatase with water (hydroxylation).